626935.0 (lanl/friendlyNets): Amino sugar and nucleotide sugar metabolism
Organism: Collinsella tanakaei
9 reactions and 6 genes.
The model file names no subsystems; reactions are grouped by the subsystem or pathway that their identifiers have in BiGG, VMH, KEGG or MetaCyc, so a group may be only a fragment of its pathway.

- NADP + UDP-MurNAc ⇌ UDP-N-acetylglucosamine enolpyruvate + NADPH + H+ in the cytosol. UDP-N-acetylmuramate:NADP+ oxidoreductase (EC 1.1.1.158, 1.3.1.98), encoded by PWM13288.1.
- N-Acetyl-D-glucosamine ⇌ N-Acetyl-D-mannosamine in the cytosol. N-acetyl-D-glucosamine 2-epimerase (EC 2.7.1.59, 5.1.3.8), encoded by PWM20905.1.
- N-Acetyl-D-glucosamine 6-phosphate → N-Acetyl-D-glucosamine1-phosphate in the cytosol. N-Acetyl-D-glucosamine 1-phosphate 1,6-phosphomutase (EC 5.4.2.3), no gene assigned.
- UTP + N-Acetyl-D-glucosamine1-phosphate → PPi + UDP-N-acetylglucosamine in the cytosol. UTP:N-acetyl-alpha-D-glucosamine-1-phosphate uridylyltransferase (EC 2.7.7.23), no gene assigned.
- H2O + UDP-N-acetylglucosamine → N-Acetyl-D-mannosamine + UDP in the cytosol. UDP-N-acetyl-D-glucosamine 2-epimerase (EC 3.2.1.183, 5.1.3.14), encoded by PWM14732.1 or PWM20826.1.
- UDP-N-acetylglucosamine ⇌ UDP-N-acetyl-D-mannosamine in the cytosol. UDP-N-acetyl-D-glucosamine 2-epimerase (EC 5.1.3.14), encoded by PWM14732.1 or PWM20826.1.
- UDP-N-acetyl-D-mannosamine + H2O + 2 NAD ⇌ UDP-N-acetyl-D-mannosaminouronate + 2 NADH + 3 H+ in the cytosol. UDP-N-acetyl-D-mannosamine:NAD+ 1-oxidoreductase (EC 1.1.1.-, 1.1.1.336), encoded by PWM20827.1 or PWM14731.1.
- UDP-N-acetylglucosamine → UDP-N-acetyl-D-galactosamine in the cytosol. UDP-N-acetyl-D-glucosamine 4-epimerase (EC 5.1.3.2, 5.1.3.7), no gene assigned.
- UDP-N-acetylglucosamine + Phosphoenolpyruvate → Phosphate + UDP-N-acetylglucosamine enolpyruvate in the cytosol. Phosphoenolpyruvate:UDP-N-acetyl-D-glucosamine 1-carboxyvinyl-transferase (EC 2.5.1.7), no gene assigned.

Genes: PWM14732.1, PWM20826.1, PWM20827.1, PWM14731.1, PWM13288.1, PWM20905.1